Path2Models BMID000000140782: Chlorocyclohexane and chlorobenzene degradation
Organism: Halomonas elongata (strain ATCC 33173 / DSM 2581 / NBRC 15536 / NCIMB 2198 / 1H9)
7 reactions and 5 genes.
The model assigns no subsystems; reactions are grouped by the KEGG pathway of their KEGG reaction, so a group may be only a fragment of its pathway. Arrows are two-way because the pipeline did not curate directions.

1. 4-carboxymethylenebut-2-en-4-olide lactonohydrolase, EC 3.1.1.45
   H2O + trans-dienelactone ⇌ H(+) + maleylacetate  (intracellular)
   Genes: HELO_RS11920 [HELO_3165] or MetaCyc_GJEE_112_MONOMER or MetaCyc_GJEE_2224_MONOMER

2. 4-Carboxymethylenebut-2-en-4-olide lactonohydrolase, EC 3.1.1.45
   H2O + 4-carboxylatomethylenebut-2-en-4-olide ⇌ H(+) + maleylacetate  (intracellular)
   Genes: HELO_RS11920 [HELO_3165] or MetaCyc_GJEE_112_MONOMER or MetaCyc_GJEE_2224_MONOMER

3. Chloroacetic acid halidohydrolase, EC 3.8.1.10, 3.8.1.2, 3.8.1.3, 3.8.1.9
   H(+) + glycolate + Cl(-) ⇌ chloroacetate + H2O  (intracellular)
   Genes: HELO_RS14595 [HELO_3658] or MetaCyc_GJEE_2726_MONOMER

4. 4-carboxymethylenebut-2-en-4-olide lactonohydrolase, EC 3.1.1.45
   H2O + 2,5-dichloro-trans-dienelactone ⇌ H(+) + 2,5-dichloro-4-oxohex-2-enedioate(2-)  (intracellular)
   Genes: HELO_RS11920 [HELO_3165]

5. R05511, EC 3.1.1.45
   H2O + cis-2-chloro-4-carboxylatomethylenebut-2-en-1,4-olide ⇌ H(+) + 2-chloromaleylacetate  (intracellular)
   Genes: HELO_RS11920 [HELO_3165]

6. Protoanemonin lactonohydrolase, EC 3.1.1.45
   H2O + protoanemonin ⇌ H(+) + cis-Acetylacrylate  (intracellular)
   Genes: HELO_RS11920 [HELO_3165]

7. 2,3,5-trichlorodienelactone lactonohydrolase, EC 3.1.1.45
   H2O + 2,3,5-Trichlorodienelactone ⇌ H(+) + 2,3,5-trichloromaleylacetic acid  (intracellular)
   Genes: HELO_RS11920 [HELO_3165]